One subsystem of SRR22360841_bin.2 (ParkinsonLab/Chicken_microbiome), a genome-scale metabolic model of an organism or community that the file does not name: 30 reactions and 3 genes.

1. (3R)-3-Hydroxypalmitoyl-[acyl-carrier-protein]:NADP+ oxidoreductase, EC 1.1.1.100
   NADP + R-3-hydroxypalmitoyl-acyl-carrierprotein- ⇌ H+ + NADPH + 3-oxohexadecanoyl-acp  (cytosol)
   Genes: k141_11042_778_1509

2. (3R)-3-Hydroxyhexanoyl-[acyl-carrier-protein]:NADP+ oxidoreductase, EC 1.1.1.100
   NADP + D-3-Hydroxyhexanoyl-[acp] ⇌ H+ + NADPH + 3-Oxohexanoyl-[acp]  (cytosol)
   Genes: k141_11042_778_1509

3. (3R)-3-Hydroxybutanoyl-[acyl-carrier protein]:NADP+ oxidoreductase, EC 1.1.1.100
   NADP + (R)-3-Hydroxybutanoyl-[acyl-carrier protein] ⇌ H+ + NADPH + Acetoacetyl-ACP  (cytosol)
   Genes: k141_11042_778_1509

4. (3R)-3-Hydroxydodecanoyl-[acyl-carrier-protein]:NADP+ oxidoreductase, EC 1.1.1.100
   NADP + D-3-Hydroxydodecanoyl-[acp] ⇌ H+ + NADPH + 3-oxododecanoyl-acp  (cytosol)
   Genes: k141_11042_778_1509

5. (3R)-3-Hydroxyoctanoyl-[acyl-carrier-protein]:NADP+ oxidoreductase, EC 1.1.1.100
   NADP + (R)-3-Hydroxyoctanoyl-[acyl-carrier protein] ⇌ H+ + NADPH + 3-oxooctanoyl-acp  (cytosol)
   Genes: k141_11042_778_1509

6. (3R)-3-Hydroxytetradecanoyl-[acyl-carrier-protein]:NADP+ oxidoreductase, EC 1.1.1.100
   NADP + HMA ⇌ H+ + NADPH + 3-oxotetradecanoyl-acp  (cytosol)
   Genes: k141_11042_778_1509

7. Octanoyl-[acyl-carrier protein]:malonyl-[acyl-carrier-protein] C-acyltransferase (decarboxylating), EC 2.3.1.179, 2.3.1.41
   H+ + Octanoyl-ACP + Malonyl-acyl-carrierprotein- → CO2 + 3-oxodecanoyl-acp + ACP  (cytosol)
   Genes: k141_10651_462_1685 or k141_4292_1054_113

8. (3R)-3-Hydroxydecanoyl-[acyl-carrier-protein]:NADP+ oxidoreductase, EC 1.1.1.100
   H+ + NADPH + 3-oxodecanoyl-acp → NADP + (R)-3-Hydroxydecanoyl-[acyl-carrier protein]  (cytosol)
   Genes: k141_11042_778_1509

9. Tetradecanoyl-[acyl-carrier protein]:malonyl-[acyl-carrier-protein] C-acyltransferase (decarboxylating), EC 2.3.1.179, 2.3.1.41
   H+ + Malonyl-acyl-carrierprotein- + Myristoyl-ACP → CO2 + 3-oxohexadecanoyl-acp + ACP  (cytosol)
   Genes: k141_10651_462_1685 or k141_4292_1054_113

10. dodecanoyl-[acyl-carrier-protein]:malonyl-[acyl-carrier-protein] C-acyltransferase (decarboxylating), EC 2.3.1.179, 2.3.1.41
   H+ + Malonyl-acyl-carrierprotein- + Dodecanoyl-ACP → CO2 + 3-oxotetradecanoyl-acp + ACP  (cytosol)
   Genes: k141_10651_462_1685 or k141_4292_1054_113

11. butyryl-[acyl-carrier protein]:malonyl-[acyl-carrier-protein] C-acyltransferase (decarboxylating), EC 2.3.1.179, 2.3.1.41
   H+ + Malonyl-acyl-carrierprotein- + Butyryl-ACP → CO2 + 3-Oxohexanoyl-[acp] + ACP  (cytosol)
   Genes: k141_10651_462_1685 or k141_4292_1054_113

12. Decanoyl-[acyl-carrier protein]:malonyl-[acyl-carrier-protein] C-acyltransferase (decarboxylating), EC 2.3.1.179, 2.3.1.41
   H+ + Malonyl-acyl-carrierprotein- + Decanoyl-ACP → CO2 + 3-oxododecanoyl-acp + ACP  (cytosol)
   Genes: k141_10651_462_1685 or k141_4292_1054_113

13. hexanoyl-[acyl-carrier protein]:malonyl-[acyl-carrier-protein] C-acyltransferase (decarboxylating), EC 2.3.1.179, 2.3.1.41
   H+ + Malonyl-acyl-carrierprotein- + Hexanoyl-ACP → CO2 + 3-oxooctanoyl-acp + ACP  (cytosol)
   Genes: k141_10651_462_1685 or k141_4292_1054_113

14. 3-oxoacyl-[acyl-carrier-protein] synthase (n-C12:1), EC 2.3.1.179, 2.3.1.41
   H+ + Malonyl-acyl-carrierprotein- + cis-dec-3-enoyl-[acyl-carrier protein] → CO2 + ACP + 3-oxo-cis-dodec-5-enoyl-[acyl-carrier protein]  (cytosol)
   Genes: k141_10651_462_1685

15. 3-oxoacyl-[acyl-carrier-protein] reductase (n-C12:1), EC 1.1.1.100
   H+ + NADPH + 3-oxo-cis-dodec-5-enoyl-[acyl-carrier protein] ⇌ NADP + (R)-3-hydroxy-cis-dodec-5-enoyl-[acyl-carrier protein]  (cytosol)
   Genes: k141_11042_778_1509

16. 3-oxoacyl-[acyl-carrier-protein] synthase (n-C14:1), EC 2.3.1.179, 2.3.1.41
   H+ + Malonyl-acyl-carrierprotein- + cis-dodec-5-enoyl-[acyl-carrier protein] → CO2 + ACP + 3-oxo-cis-myristol-7-eoyl-[acyl-carrier protein]  (cytosol)
   Genes: k141_10651_462_1685

17. 3-oxoacyl-[acyl-carrier-protein] reductase (n-C14:1), EC 1.1.1.100
   H+ + NADPH + 3-oxo-cis-myristol-7-eoyl-[acyl-carrier protein] ⇌ NADP + (R)-3-hydroxy-cis-myristol-7-eoyl-[acyl-carrier protein]  (cytosol)
   Genes: k141_11042_778_1509

18. 3-oxoacyl-[acyl-carrier-protein] synthase (n-C16:1), EC 2.3.1.179, 2.3.1.41
   H+ + Malonyl-acyl-carrierprotein- + Tetradecenoyl-ACP → CO2 + ACP + 3-oxo-cis-palm-9-eoyl-[acyl-carrier protein]  (cytosol)
   Genes: k141_10651_462_1685

19. 3-oxoacyl-[acyl-carrier-protein] reductase (n-C16:1), EC 1.1.1.100
   H+ + NADPH + 3-oxo-cis-palm-9-eoyl-[acyl-carrier protein] ⇌ NADP + (R)-3-hydroxy-cis-palm-9-eoyl-[acyl-carrier protein]  (cytosol)
   Genes: k141_11042_778_1509

20. 3-oxoacyl-[acyl-carrier-protein] synthase (n-C18:0), EC 2.3.1.179, 2.3.1.41
   H+ + Malonyl-acyl-carrierprotein- + Palmitoyl-ACP → CO2 + ACP + 3-Oxooctadecanoyl-[acyl-carrier protein]  (cytosol)
   Genes: k141_10651_462_1685

21. 3-oxoacyl-[acyl-carrier-protein] reductase (n-C18:0), EC 1.1.1.100
   H+ + NADPH + 3-Oxooctadecanoyl-[acyl-carrier protein] ⇌ NADP + R-3-Hydroxyoctadecanoyl-acyl-carrierprotein-  (cytosol)
   Genes: k141_11042_778_1509

22. 3-oxoacyl-[acyl-carrier-protein] synthase (n-C18:1), EC 2.3.1.179, 2.3.1.41
   H+ + Malonyl-acyl-carrierprotein- + Hexadecenoyl-ACP → CO2 + ACP + 3-oxo-cis-vacc-11-enoyl-[acyl-carrier protein]  (cytosol)
   Genes: k141_10651_462_1685

23. 3-oxoacyl-[acyl-carrier-protein] reductase (n-C18:1), EC 1.1.1.100
   H+ + NADPH + 3-oxo-cis-vacc-11-enoyl-[acyl-carrier protein] ⇌ NADP + (R)-3-hydroxy-cis-vacc-11-enoyl-[acyl-carrier protein]  (cytosol)
   Genes: k141_11042_778_1509

24. b-ketoacyl synthetase (Iso-C14:0), EC 2.3.1.179, 2.3.1.41
   12 H+ + 8 NADPH + 4 Malonyl-acyl-carrierprotein- + Iso-C6:0 ACP → 4 H2O + 8 NADP + 4 CO2 + 4 ACP + Iso-C14:0 ACP  (cytosol)
   Genes: k141_10651_462_1685

25. b-ketoacyl synthetase (Iso-C15:0), EC 2.3.1.179, 2.3.1.41
   12 H+ + 8 NADPH + 4 Malonyl-acyl-carrierprotein- + Iso-C7:0 ACP → 4 H2O + 8 NADP + 4 CO2 + 4 ACP + iso-C15:0 ACP  (cytosol)
   Genes: k141_10651_462_1685

26. b-ketoacyl synthetase (C15:0), EC 2.3.1.179, 2.3.1.41
   15 H+ + 10 NADPH + 5 Malonyl-acyl-carrierprotein- + Fatty Acid (n-C5:0 ACP) → 5 H2O + 10 NADP + 5 CO2 + 5 ACP + pentadecanoyl-ACP (n-C15:0ACP)  (cytosol)
   Genes: k141_10651_462_1685

27. b-ketoacyl synthetase (Iso-C16:0), EC 2.3.1.179, 2.3.1.41
   15 H+ + 10 NADPH + 5 Malonyl-acyl-carrierprotein- + Iso-C6:0 ACP → 5 H2O + 10 NADP + 5 CO2 + 5 ACP + Iso-C16:0 ACP  (cytosol)
   Genes: k141_10651_462_1685

28. b-ketoacyl synthetase (C17:0), EC 2.3.1.179, 2.3.1.41
   18 H+ + 12 NADPH + 6 Malonyl-acyl-carrierprotein- + Fatty Acid (n-C5:0 ACP) → 6 H2O + 12 NADP + 6 CO2 + 6 ACP + heptadecanoyl-ACP (n-C17:0ACP)  (cytosol)
   Genes: k141_10651_462_1685

29. MALONYL-ACPDECARBOX-RXN, EC 2.3.1.179, 2.3.1.41
   H+ + Malonyl-acyl-carrierprotein- → CO2 + Acetyl-ACP  (cytosol)
   Genes: k141_10651_462_1685

30. Acyl-[acyl-carrier-protein]:malonyl-[acyl-carrier-protein] C-acyltransferase (decarboxylating), EC 2.3.1.179, 2.3.1.41
   H+ + Malonyl-acyl-carrierprotein- + Acetyl-ACP → CO2 + Acetoacetyl-ACP + ACP  (cytosol)
   Genes: k141_10651_462_1685 or k141_4292_1054_113

Genes: k141_11042_778_1509, k141_10651_462_1685, k141_4292_1054_113

Subsystem: stearate biosynthesis II (bacteria and plants)